Pathway: Alanine, aspartate and glutamate metabolism - Mannheimia haemolytica D174
KEGG pathway mhao00250
Organism: Mannheimia haemolytica D174 (Prokaryotes > Bacteria > other Gammaproteobacteria > Mannheimia)
Derived from the reference map by orthology, which does not show that the pathway is active here.
Class: Metabolism > Amino acid metabolism

Reactions:
* Succinate semialdehyde => Succinate. Succinate semialdehyde + NAD+ + H2O <=> Succinate + NADH + H+ (R00713, EC 1.2.1.16). Catalysed by succinate-semialdehyde dehydrogenase / glutarate-semialdehyde dehydrogenase: gabD (J451_09275).
* Succinate semialdehyde => Succinate. Succinate semialdehyde + NADP+ + H2O <=> Succinate + NADPH + H+ (R00714, EC 1.2.1.16, 1.2.1.79). Catalysed by succinate-semialdehyde dehydrogenase / glutarate-semialdehyde dehydrogenase: gabD.
* L-Glutamate <=> Ammonia + 2-Oxoglutarate. L-Glutamate + NADP+ + H2O <=> 2-Oxoglutarate + Ammonia + NADPH + H+ (R00248, EC 1.4.1.4). Catalysed by glutamate dehydrogenase (NADP+): J451_00590.
* L-Glutamate => L-Glutamine. ATP + L-Glutamate + Ammonia <=> ADP + Orthophosphate + L-Glutamine (R00253, EC 6.3.1.2). Catalysed by glutamine synthetase: glnA (J451_07005).
* L-Glutamine => Ammonia + L-Glutamate. L-Glutamine + H2O <=> L-Glutamate + Ammonia (R00256, EC 6.3.5.5). Catalysed by carbamoyl-phosphate synthase large subunit: carB (J451_08035); carbamoyl-phosphate synthase small subunit: J451_08040.
* L-Glutamine => Carbamoyl phosphate. 2 ATP + L-Glutamine + HCO3- + H2O <=> 2 ADP + Orthophosphate + L-Glutamate + Carbamoyl phosphate (R00575, EC 6.3.5.5). Catalysed by carbamoyl-phosphate synthase large subunit: carB; carbamoyl-phosphate synthase small subunit: J451_08040.
* L-Glutamine => D-Glucosamine 6-phosphate. L-Glutamine + D-Fructose 6-phosphate <=> L-Glutamate + D-Glucosamine 6-phosphate (R00768, EC 2.6.1.16). Catalysed by glutamine---fructose-6-phosphate transaminase (isomerizing): J451_09150.
* L-Glutamine => 5-Phosphoribosylamine. 5-Phosphoribosylamine + Diphosphate + L-Glutamate <=> L-Glutamine + 5-Phospho-alpha-D-ribose 1-diphosphate + H2O (R01072, EC 2.4.2.14). Catalysed by amidophosphoribosyltransferase: J451_13645.
* (S)-1-Pyrroline-5-carboxylate <=> L-Glutamate. (S)-1-Pyrroline-5-carboxylate + NAD+ + 2 H2O <=> L-Glutamate + NADH + H+ (R00707, EC 1.2.1.88). Catalysed by RHH-type transcriptional regulator, proline utilization regulon repressor / proline dehydrogenase / delta 1-pyrroline-5-carboxylate dehydrogenase: putA (J451_09615).
* (S)-1-Pyrroline-5-carboxylate <=> L-Glutamate. (S)-1-Pyrroline-5-carboxylate + NADP+ + 2 H2O <=> L-Glutamate + NADPH + H+ (R00708, EC 1.2.1.88). Catalysed by RHH-type transcriptional regulator, proline utilization regulon repressor / proline dehydrogenase / delta 1-pyrroline-5-carboxylate dehydrogenase: putA.
* L-Alanine <=> Pyruvate. L-Alanine + 2-Oxoglutarate <=> Pyruvate + L-Glutamate (R00258, EC 2.6.1.2). Catalysed by alanine-synthesizing transaminase: J451_04355.
* L-Aspartate <=> Oxaloacetate. L-Aspartate + 2-Oxoglutarate <=> Oxaloacetate + L-Glutamate (R00355, EC 2.6.1.1). Catalysed by aspartate aminotransferase: J451_01890.
* L-Aspartate => L-Asparagine. ATP + L-Aspartate + Ammonia <=> AMP + Diphosphate + L-Asparagine (R00483, EC 6.3.1.1). Catalysed by aspartate--ammonia ligase: J451_08090.
* L-Asparagine => L-Aspartate. L-Asparagine + H2O <=> L-Aspartate + Ammonia (R00485, EC 3.5.1.1). Catalysed by L-asparaginase: J451_02230, J451_05500.
* L-Aspartate => Fumarate. L-Aspartate <=> Fumarate + Ammonia (R00490, EC 4.3.1.1). Catalysed by aspartate ammonia-lyase: aspA (J451_05030).
* L-Aspartate <=> D-Aspartate (R00491, EC 5.1.1.13). Catalysed by aspartate racemase: J451_09265.
* L-Aspartate => N6-(1,2-Dicarboxyethyl)-AMP. GTP + IMP + L-Aspartate <=> GDP + Orthophosphate + N6-(1,2-Dicarboxyethyl)-AMP (R01135, EC 6.3.4.4). Catalysed by adenylosuccinate synthase: J451_03935.
* N6-(1,2-Dicarboxyethyl)-AMP => Fumarate. N6-(1,2-Dicarboxyethyl)-AMP <=> Fumarate + AMP (R01083, EC 4.3.2.2). Catalysed by adenylosuccinate lyase: J451_02950.
* L-Aspartate => N-(L-Arginino)succinate. ATP + L-Citrulline + L-Aspartate <=> AMP + Diphosphate + N-(L-Arginino)succinate (R01954, EC 6.3.4.5). Catalysed by argininosuccinate synthase: J451_13630.
* N-(L-Arginino)succinate => Fumarate. N-(L-Arginino)succinate <=> Fumarate + L-Arginine (R01086, EC 4.3.2.1). Catalysed by argininosuccinate lyase: J451_05420.
